One subsystem of KBase model GCF_000092645.1, a genome-scale metabolic model of Thermobispora bispora DSM 43833: 15 reactions and 11 genes.
The model file names no subsystems; reactions are grouped by the subsystem or pathway that their identifiers have in BiGG, VMH, KEGG or MetaCyc, so a group may be only a fragment of its pathway.

- 2-Oxoglutarate + L-Tyrosine <=> L-Glutamate + p-hydroxyphenylpyruvate in the cytosol. L-Tyrosine:2-oxoglutarate aminotransferase (EC 2.6.1.1, 2.6.1.5, 2.6.1.57), encoded by (TBIS_RS05375 and TBIS_RS10995 and TBIS_RS12725 and TBIS_RS02670) or (TBIS_RS07180 and TBIS_RS00845).
- O2 + p-hydroxyphenylpyruvate <=> CO2 + Homogentisate in the cytosol. 4-Hydroxyphenylpyruvate:oxygen oxidoreductase (hydroxylating,decarboxylating) (EC 1.13.11.27), encoded by TBIS_RS15430.
- Chorismate <=> Isochorismate in the cytosol. Chorismate hydroxymutase (EC 5.4.4.2, 5.4.99.6), encoded by TBIS_RS08550 or TBIS_RS08550.
- 2-Oxoglutarate + H+ + Isochorismate => CO2 + 2-Succinyl-5-enolpyruvyl-6-hydroxy-3-cyclohexene-1-carboxylate in the cytosol. 2-succinyl-5-enolpyruvyl-6-hydroxy-3-cyclohexene-1-carboxylate synthase (EC 2.2.1.9), encoded by TBIS_RS08500.
- 2-Succinyl-5-enolpyruvyl-6-hydroxy-3-cyclohexene-1-carboxylate => Pyruvate + SHCHC in the cytosol. 2-succinyl-6-hydroxy-2,4-cyclohexadiene-1-carboxylate synthase (EC 4.2.99.20), no gene assigned.
- SHCHC => H2O + Succinylbenzoate in the cytosol. (1R,6R)-6-hydroxy-2-succinylcyclohexa-2,4-diene-1-carboxylate hydrolyase (2-succinylbenzoate-forming) (EC 4.2.1.113), no gene assigned.
- ATP + CoA + Succinylbenzoate => PPi + AMP + H+ + Succinylbenzoyl-CoA in the cytosol. O-Succinylbenzoate:CoA ligase (AMP-forming) (EC 6.2.1.26), encoded by TBIS_RS08490.
- Succinylbenzoyl-CoA => CoA + 1-4-Dihydroxy-2-naphthoate in the cytosol. O-Succinylbenzoyl-CoA 1,4-dihydroxy-2-naphthoate-lyase (EC 4.1.3.36), encoded by TBIS_RS08495.
- H+ + Succinylbenzoyl-CoA => H2O + 1,4-Dihydroxy-2-naphthoyl-CoA in the cytosol. 4-(2-carboxyphenyl)-4-oxobutanoyl-CoA dehydratase (cyclizing) (EC 4.1.3.36), encoded by TBIS_RS08495.
- S-Adenosyl-L-methionine + 2-Octaprenyl-6-hydroxyphenol => S-Adenosyl-homocysteine + H+ + 2-Octaprenyl-6-methoxyphenol in the cytosol. S-adenosyl-L-methionine:3-(all-trans-octaprenyl)benzene-1,2-diol 2-O-methyltransferase (EC 2.1.1.222), no gene assigned.
- S-Adenosyl-L-methionine + 2-Octaprenyl-6-methoxy-1,4-benzoquinone => S-Adenosyl-homocysteine + H+ + 2-Octaprenyl-3-methyl-6-methoxy-1,4-benzoquinone in the cytosol. rxn03397_c0 (EC 2.1.1.201), no gene assigned.
- NADPH + O2 + H+ + 2-Octaprenyl-3-methyl-6-methoxy-1,4-benzoquinone => H2O + NADP + 2-Octaprenyl-3-methyl-5-hydroxy-6-methoxy-1,4-benzoquinone in the cytosol. 2-Octaprenyl-3-methyl-6-methoxy-1,4-benzoquinone ,NADPH2:oxygen oxidoreductase (EC 1.14.13.-), no gene assigned.
- S-Adenosyl-L-methionine + 2-Octaprenyl-3-methyl-5-hydroxy-6-methoxy-1,4-benzoquinone => S-Adenosyl-homocysteine + H+ + Ubiquinone-8 in the cytosol. 3-demethylubiquinone-9 3-o-methyltransferase (EC 2.1.1.64), no gene assigned.
- 4-Hydroxybenzoate + Farnesylfarnesylgeraniol => PPi + H+ + 3-Octaprenyl-4-hydroxybenzoate in the cytosol. all-trans-octaprenyl-diphosphate:4-hydroxybenzoate 3-octaprenyltransferase (EC 2.5.1.-, 2.5.1.39), no gene assigned.
- H+ + 3-Octaprenyl-4-hydroxybenzoate => CO2 + 2-Octaprenylphenol in the cytosol. 3-octaprenyl-4-hydroxybenzoate carboxy-lyase (EC 4.1.1.-), no gene assigned.

Subsystem: Ubiquinone and other terpenoid-quinone biosynthesis